One subsystem of AGORA2 Escherichia coli KTE29, a genome-scale metabolic model of Escherichia coli KTE29, version 2.01: 20 reactions and 16 genes.

reaction | equation | compartment | EC | gene rule | PMID
1-deoxy-D-xylulose 5-phosphate synthase | Glyceraldehyde 3-phosphate + H+ + Pyruvate -> CO2 + 1-deoxy-D-xylulose 5-phosphate | cytosol | 4.1.3.37 | 1169348.3.289.peg | -
1-deoxy-D-xylulose reductoisomerase, reversible | 1-deoxy-D-xylulose 5-phosphate + H+ + NADPH <-> 2-C-methyl-D-erythritol 4-phosphate + NADP+ | cytosol | 1.1.1.267 | WEQ_RS00150 or WP_000811923.1 | -
2-C-methyl-D-erythritol 4-phosphate cytidylyltransferase | 2-C-methyl-D-erythritol 4-phosphate + CTP + H+ -> 4-(cytidine 5-diphospho)-2-C-methyl-D-erythritol + Diphosphate | cytosol | 2.7.7.60 | WP_000246138.1 or WEQ_RS09235 | -
4-(cytidine 5-diphospho)-2-C-methyl-D-erythritol kinase | 4-(cytidine 5-diphospho)-2-C-methyl-D-erythritol + ATP -> 2-phospho-4-(cytidine 5-diphospho)-2-C-methyl-D-erythritol + ADP + H+ | cytosol | 2.7.1.148 | WEQ_RS16645 | -
2-C-methyl-D-erythritol 2,4-cyclodiphosphate synthase | 2-phospho-4-(cytidine 5-diphospho)-2-C-methyl-D-erythritol -> 2-C-methyl-D-erythritol 2,4-cyclodiphosphate + CMP | cytosol | 4.6.1.12 | WEQ_RS09240 or WP_001219242.1 | -
2C-methyl-D-erythritol 2,4 cyclodiphosphate dehydratase | 2-C-methyl-D-erythritol 2,4-cyclodiphosphate + NADH -> 1-hydroxy-2-methyl-2-(E)-butenyl 4-diphosphate + H2O + NAD+ | cytosol | 1.17.7.1 | WEQ_RS10245 | -
1-hydroxy-2-methyl-2-(E)-butenyl 4-diphosphate reductase (dmpp) | 1-hydroxy-2-methyl-2-(E)-butenyl 4-diphosphate + H+ + NADH -> Dimethylallyl diphosphate + H2O + NAD+ | cytosol | 1.17.1.2 | WEQ_RS00840 or WP_001166395.1 | -
Dimethylallyl-diphosphate:aspulvinone-E dimethylallyltransferase | Aspulvinone E + 2 Dimethylallyl diphosphate <-> Aspulvinone H + 2 Diphosphate | cytosol | - | WEQ_RS02640 | -
4-hydroxy-3-methylbut-2-enyl diphosphate reductase (NADP), reversible | 1-hydroxy-2-methyl-2-(E)-butenyl 4-diphosphate + H+ + NADPH <-> Dimethylallyl diphosphate + H2O + NADP+ | cytosol | 1.17.1.2 | WP_001166395.1 or WEQ_RS00840 | -
dimethylallyl-diphosphate:leachianone-G 2-dimethylallyltransferase | Dimethylallyl diphosphate + Leachianone G <-> Diphosphate + Sophoraflavanone G | cytosol | - | WEQ_RS02005 | -
dimethylallyl-diphosphate:naringenin 8-dimethylallyltransferase | Dimethylallyl diphosphate + Naringenin <-> Flavaprenin + Diphosphate | cytosol | - | WEQ_RS03215 | -
1-hydroxy-2-methyl-2-(E)-butenyl 4-diphosphate reductase (ipdp) | 1-hydroxy-2-methyl-2-(E)-butenyl 4-diphosphate + H+ + NADH -> H2O + Isopentenyl diphosphate + NAD+ | cytosol | 1.17.1.2 | WEQ_RS00840 or WP_001166395.1 | -
geranylgeranyltranstransferase | 2-trans,6-trans,10-trans-geranylgeranyl diphosphate(3-) + Isopentenyl diphosphate -> all-trans-Pentaprenyl diphosphate + Diphosphate | cytosol | 2.5.1.81 | WEQ_RS06835 | -
trans-pentaprenyltranstransferase | Isopentenyl diphosphate + all-trans-Pentaprenyl diphosphate -> all-trans-Hexaprenyl diphosphate + Diphosphate | cytosol | 2.5.1.90 | WEQ_RS06835 | -
trans-hexaprenyltranstransferase | all-trans-Hexaprenyl diphosphate + Isopentenyl diphosphate -> all-trans-Heptaprenyl diphosphate + Diphosphate | cytosol | 2.5.1.30 | WEQ_RS06835 | -
all-trans-Heptaprenyltransferase | all-trans-Heptaprenyl diphosphate + Isopentenyl diphosphate -> all-trans-Octaprenyl diphosphate + Diphosphate | cytosol | 2.5.1.90 | WEQ_RS06835 | -
prenyl transferase | Farnesyl diphosphate + 4 Isopentenyl diphosphate -> all-trans-Heptaprenyl diphosphate + 4 Diphosphate | cytosol | 2.5.1.30 | - | -
isopentenyl-diphosphateNAD(P)+ oxidoreductase | 1-hydroxy-2-methyl-2-(E)-butenyl 4-diphosphate + H+ + NADPH -> H2O + Isopentenyl diphosphate + NADP+ | cytosol | 1.17.1.2 | WEQ_RS00840 or WP_001166395.1 | -
S-prenyl-L-cysteine:oxygen oxidoreductase | H2O + O2 + Prenyl-L-cysteine -> L-cysteine + Hydrogen peroxide + Prenal | cytosol | - | WP_001355799.1 | -
solanesyl-diphosphate:4-hydroxybenzoate nonaprenyltransferase | 4-hydroxybenzoate + all-trans-Nonaprenyl diphosphate; solanesyl diphosphate <-> Nonaprenyl-4-hydroxybenzoate + Diphosphate | cytosol | - | WEQ_RS02640 | -

Subsystem: Terpenoid backbone biosynthesis